SRR9274659.asm1 (Gibbons-Lab/2021_microbiome_course_data): Secondary transporters
Organism: an organism or community that the file does not name
7 reactions and 6 genes.
The model file names no subsystems; reactions are grouped by the subsystem or pathway that their identifiers have in BiGG, VMH, KEGG or MetaCyc, so a group may be only a fragment of its pathway.

- 4-aminobenzoate-glutamate [extracellular space] + H+ [extracellular space] → 4-aminobenzoate-glutamate [cytosol] + H+ [cytosol]. ABG4t2, encoded by k141_24_268.
- Calcium [cytosol] + Sodium [extracellular space] ⇌ Calcium [extracellular space] + Sodium [cytosol]. CAt6, encoded by k141_17_98. Rhea 29255, 29256; MetaNetX MNXR96460.
- Chorismate [extracellular space] + H+ [extracellular space] → Chorismate [cytosol] + H+ [cytosol]. Chorismate transport inout via proton symport, no gene assigned. MetaNetX MNXR96710.
- Beta D-Galactose [extracellular space] + H+ [extracellular space] → Beta D-Galactose [cytosol] + H+ [cytosol]. GALt2_3, no gene assigned.
- H+ [extracellular space] + Sodium [extracellular space] → H+ [cytosol] + Sodium [cytosol]. NAt6, encoded by k141_1_3 or k141_24_356.
- H+ [extracellular space] + D-Sorbitol [extracellular space] → H+ [cytosol] + D-Sorbitol [cytosol]. D sorbitol transport in via proton symport, encoded by k141_17_487. MetaNetX MNXR104291.
- Sodium [extracellular space] + Phosphate [extracellular space] → Sodium [cytosol] + Phosphate [cytosol]. Major Facilitator(MFS) TCDB:2.A.1.14.6, encoded by k141_17_227. MetaNetX MNXR102849.